Inositol phosphate metabolism in Pseudomonas stutzeri T13
Subsystem of AGORA2 Pseudomonas stutzeri T13, a genome-scale metabolic model of Pseudomonas stutzeri T13, version 2.01. It holds 3 reactions and 2 genes.
Reactions are grouped by the subsystem they have in other AGORA2 strains.

- H2O + 1D-myo-inositol 1-phosphate(2-) -> myo-inositol + phosphate in the cytoplasm. Myo-Inositol 1-Phosphatase (EC 3.1.3.25), encoded by B319_RS0116915 or B319_RS0113815.
- H2O + 1D-myo-inositol 3-phosphate(2-) -> myo-inositol + phosphate in the cytoplasm. Myo-Inositol 3-Phosphatase (EC 3.1.3.25), encoded by B319_RS0113815 or B319_RS0116915.
- H2O + 1D-myo-inositol 4-phosphate(2-) -> myo-inositol + phosphate in the cytoplasm. Myo-Inositol 4-Phosphatase (EC 3.1.3.25), encoded by B319_RS0113815 or B319_RS0116915.

Genes: B319_RS0116915, B319_RS0113815